Cysteine and methionine metabolism in Streptococcus pyogenes M1 GAS
Subsystem of 160490.10 (emmamglass/PATHGENN), a genome-scale metabolic model of Streptococcus pyogenes M1 GAS. It holds 17 reactions and 21 genes.
The model file names no subsystems; reactions are grouped by the subsystem or pathway that their identifiers have in BiGG, VMH, KEGG or MetaCyc, so a group may be only a fragment of its pathway.
Identifiers like spy:SPy_1151 are KEGG genes, often of other species, which seem to stand in for this genome's matching genes.

reaction | equation | compartment | EC | gene rule | PMID
rxn02228_c: 3-Mercaptolactate:NAD+ oxidoreductase | 3-Mercaptolactate + NAD ⇌ Mercaptopyruvate + NADH + H+ | cytosol | 1.1.1.27 | spy:SPy_1151 | -
rxn02229_c: 3-Mercaptopyruvate:cyanide sulfurtransferase | Sulfite + Mercaptopyruvate ⇌ Pyruvate + H2S2O3 | cytosol | 2.8.1.2 | frx:F7310_00590 | -
rxn01735_c: L-Cystine L-Cysteine-Lyase (Deaminating) | L-Cystine + H2O ⇌ Thiocysteine + NH3 + Pyruvate | cytosol | 4.4.1.1, 4.4.1.8 | fia:NA23_01565 or spi:MGAS10750_Spy0152 | -
rxn32249_c: 2-keto-4-methylthiobutyrate transamination | 4-methylthio 2-oxobutyrate + L-Glutamate ⇌ 2-Oxoglutarate + L-Methionine | cytosol | 2.6.1.5, 2.6.1.57 | mdv:C5Q96_00430 | -
rxn28979_c: Methionine Adenosyltransferase | L-Methionine + H2O + ATP → Phosphate + PPi + S-Adenosyl-L-methionine + H+ | cytosol | 2.5.1.6 | spy:SPy_1359 or spy:SPy_0538 | -
rxn35283_c: DNA (cytosine-5-)-methyltransferase | DNA cytosine + S-Adenosyl-L-methionine ⇌ DNA 5-methylcytosine + S-Adenosyl-homocysteine + H+ | cytosol | 2.1.1.37 | mani:DP067_03585 or spy:SPy_1077 or rch:RUM_11950 or ank:AnaeK_3948 | -
rxn00143_c: S-Adenosyl-L-homocysteine homocysteinylribohydrolase | H2O + S-Adenosyl-homocysteine ⇌ S-Ribosylhomocysteine + Adenine | cytosol | 3.2.2.9 | spy:SPy_0447 | -
rxn30734_c: 5'-methylthioadenosine nucleosidase | 5-Methylthioadenosine + H2O ⇌ 5-Methylthio-D-ribose + Adenine | cytosol | 3.2.2.16, 3.2.2.9 | spy:SPy_0447 | -
rxn14169_c: S-(5-deoxy-D-ribos-5-yl)-L-homocysteine homocysteine-lyase[(4S)-4,5-dihydroxypentan-2,3-dione-forming] | S-Ribosylhomocysteine → N-(3-Oxododecanoyl)homoserine lactone + Homocysteine | cytosol | 4.4.1.21 | spy:SPy_1642 | -
rxn35345_c: 5-Methyltetrahydrofolate:L-homocysteine S-methyltransferase | 5-Methyltetrahydrofolate + Homocysteine ⇌ L-Methionine + Tetrahydrofolate | cytosol | 2.1.1.13 | daa:AKL17_2636 | -
rxn06077_c: L-methionine:oxidized-thioredoxin S-oxidoreductase | H2O + L-Methionine + trdox ⇌ L-Methionine S-oxide + trdrd | cytosol | 1.8.4.13, 1.8.4.14 | spy:SPy_1365 | -
rxn27109_c: Serine Acetyltransferase | Acetyl-CoA + L-Serine ⇌ CoA + O-Acetyl-L-serine | cytosol | 2.3.1.30 | mpl:Mpal_1220 or spy:SPy_1944 | -
rxn32343_c: Cysteine Synthase | H2S + O-Acetyl-L-serine → Acetate + L-Cysteine | cytosol | 2.5.1.47, 2.5.1.65 | spy:SPy_1618 | -
rxn33352_c: L-Cysteine Hydrogen-Sulfide-Lyase (Deaminating; Pyruvate-Forming) | H2O + L-Cysteine → NH3 + Pyruvate + H+ + H2S | cytosol | 4.1.99.1, 4.4.1.1, 4.4.1.28 | fia:NA23_01565 or spi:MGAS10750_Spy0152 | -
rxn35281_c: O-Acetyl-L-Homoserine:Hydrogen Sulfide S-(3-Amino-3-Carboxypropyl)Transferase | H2S + O-Acetyl-L-homoserine → Homocysteine + Acetate | cytosol | 2.5.1.49, 4.2.99.10 | mbry:B1812_01580 | -
rxn00426_c: L-Serine hydro-lyase (deaminating) | L-Serine ⇌ Dehydroalanine + H2O | cytosol | 4.3.1.17 | spy:SPy_2189 or spy:SPy_2190 | -
rxn30634_c: Beta-cystathionase | (2R)-2-azaniumyl-4-{[(2R)-2-azaniumyl-2-carboxylatoethyl]sulfanyl}butanoate + H2O → NH3 + Pyruvate + Homocysteine | cytosol | 4.4.1.8 | fia:NA23_01565 or spi:MGAS10750_Spy0152 | -

Genes: mbry:B1812_01580, spy:SPy_1618, spy:SPy_1359, spy:SPy_0538, daa:AKL17_2636, spy:SPy_1151, mdv:C5Q96_00430, mani:DP067_03585, spy:SPy_1077, rch:RUM_11950, ank:AnaeK_3948, mpl:Mpal_1220, spy:SPy_1944, spy:SPy_1365, spy:SPy_0447, spy:SPy_1642, spy:SPy_2189, spy:SPy_2190, fia:NA23_01565, spi:MGAS10750_Spy0152, frx:F7310_00590